One subsystem of filtered-Reactions.tbl (DriesClose/Validation-PaRMMoSaHN), a genome-scale metabolic model of an organism or community that the file does not name: 39 reactions and 14 genes.

1. 2-phospho-D-glycerate hydro-lyase (phosphoenolpyruvate-forming), EC 4.2.1.11
   2-Phospho-D-glycerate ⇌ H2O + Phosphoenolpyruvate  (cytosol)
   Genes: BPNJPA_06610 or BPNJPA_13120

2. ATP:pyruvate 2-O-phosphotransferase, EC 2.7.1.40
   H+ + ADP + Phosphoenolpyruvate → Pyruvate + ATP  (cytosol)
   Genes: BPNJPA_08920

3. ATP:pyruvate,water phosphotransferase, EC 2.7.9.2
   Pyruvate + H2O + ATP → 3 H+ + Phosphate + AMP + Phosphoenolpyruvate  (cytosol)

4. GTP:pyruvate 2-O-phosphotransferase, EC 2.7.1.40
   H+ + Phosphoenolpyruvate + GDP → Pyruvate + GTP  (cytosol)
   Genes: BPNJPA_08920

5. CTP:pyruvate 2-O-phosphotransferase, EC 2.7.1.40
   H+ + Phosphoenolpyruvate + CDP → Pyruvate + CTP  (cytosol)
   Genes: BPNJPA_08920

6. CTP:D-fructose-6-phosphate 1-phosphotransferase, EC 2.7.1.11
   CTP + D-fructose-6-phosphate → H+ + CDP + D-fructose-1,6-bisphosphate  (cytosol)
   Genes: BPNJPA_02180 or BPNJPA_02910

7. D-Fructose-1,6-bisphosphate 1-phosphohydrolase, EC 3.1.3.11
   H2O + D-fructose-1,6-bisphosphate → Phosphate + D-fructose-6-phosphate  (cytosol)
   Genes: BPNJPA_10420

8. ATP:D-fructose-6-phosphate 1-phosphotransferase, EC 2.7.1.11
   ATP + D-fructose-6-phosphate → H+ + ADP + D-fructose-1,6-bisphosphate  (cytosol)
   Genes: BPNJPA_02180 or BPNJPA_02910

9. D-fructose-1,6-bisphosphate D-glyceraldehyde-3-phosphate-lyase (glycerone-phosphate-forming), EC 4.1.2.13, 4.1.2.7
   D-fructose-1,6-bisphosphate ⇌ Glycerone-phosphate + Glyceraldehyde3-phosphate  (cytosol)
   Genes: BPNJPA_01230 or BPNJPA_12325

10. D-glyceraldehyde-3-phosphate aldose-ketose-isomerase, EC 5.3.1.1
   Glyceraldehyde3-phosphate ⇌ Glycerone-phosphate  (cytosol)
   Genes: BPNJPA_06125

11. Sedoheptulose 1,7-bisphosphate D-glyceraldehyde-3-phosphate-lyase, EC 4.1.2.13, 4.1.2.7
   Sedoheptulose 1,7-bisphosphate ⇌ Glycerone-phosphate + D-Erythrose4-phosphate  (cytosol)
   Genes: BPNJPA_01230 or BPNJPA_12325

12. D-Fructose 1-phosphate D-glyceraldehyde-3-phosphate-lyase, EC 4.1.2.13, 4.1.2.7
   D-fructose-1-phosphate ⇌ Glycerone-phosphate + D-Glyceraldehyde  (cytosol)
   Genes: BPNJPA_01230 or BPNJPA_12325

13. beta-D-fructose-1,6-bisphosphate D-glyceraldehyde-3-phosphate-lyase (glycerone-phosphate-forming), EC 4.1.2.13, 4.1.2.7
   1,6-di-O-phosphonato-beta-D-fructofuranose ⇌ Glycerone-phosphate + Glyceraldehyde3-phosphate  (cytosol)
   Genes: BPNJPA_01230 or BPNJPA_12325

14. D-Glyceraldehyde-3-phosphate:NAD+ oxidoreductase(phosphorylating), EC 1.2.1.12
   Phosphate + NAD + Glyceraldehyde3-phosphate ⇌ H+ + NADH + 1,3-Bisphospho-D-glycerate  (cytosol)
   Genes: BPNJPA_06115

15. ATP:3-phospho-D-glycerate 1-phosphotransferase, EC 2.7.2.3
   ATP + 3-Phosphoglycerate ⇌ ADP + 1,3-Bisphospho-D-glycerate  (cytosol)
   Genes: BPNJPA_06120

16. UTP:D-fructose-6-phosphate 1-phosphotransferase, EC 2.7.1.11
   UTP + D-fructose-6-phosphate → H+ + UDP + D-fructose-1,6-bisphosphate  (cytosol)
   Genes: BPNJPA_02180 or BPNJPA_02910

17. ITP:D-fructose-6-phosphate 1-phosphotransferase, EC 2.7.1.11
   ITP + D-fructose-6-phosphate → H+ + IDP + D-fructose-1,6-bisphosphate  (cytosol)
   Genes: BPNJPA_02180 or BPNJPA_02910

18. ITP:pyruvate 2-O-phosphotransferase, EC 2.7.1.40
   H+ + Phosphoenolpyruvate + IDP → Pyruvate + ITP  (cytosol)
   Genes: BPNJPA_08920

19. ITP:Sedoheptulose 7-phosphate 1-phosphotransferase, EC 2.7.1.11
   ITP + Sedoheptulose7-phosphate → H+ + IDP + Sedoheptulose 1,7-bisphosphate  (cytosol)
   Genes: BPNJPA_02180 or BPNJPA_02910

20. ITP:D-Tagatose 6-phosphate 1-phosphotransferase, EC 2.7.1.11
   ITP + D-Tagatose 6-phosphate → H+ + IDP + D-Tagatose 1,6-biphosphate  (cytosol)
   Genes: BPNJPA_02180 or BPNJPA_02910

21. ITP:D-fructose-6-phosphate 1-phosphotransferase, EC 2.7.1.11
   ITP + 6-O-phosphonato-beta-D-fructofuranose → H+ + IDP + 1,6-di-O-phosphonato-beta-D-fructofuranose  (cytosol)
   Genes: BPNJPA_02180 or BPNJPA_02910

22. beta-D-Fructose 1,6-bisphosphate 1-phosphohydrolase, EC 3.1.3.11
   H2O + 1,6-di-O-phosphonato-beta-D-fructofuranose → Phosphate + 6-O-phosphonato-beta-D-fructofuranose  (cytosol)
   Genes: BPNJPA_10420

23. CTP:D-fructose-6-phosphate 1-phosphotransferase, EC 2.7.1.11
   CTP + 6-O-phosphonato-beta-D-fructofuranose → H+ + CDP + 1,6-di-O-phosphonato-beta-D-fructofuranose  (cytosol)
   Genes: BPNJPA_02180 or BPNJPA_02910

24. Fructose-bisphosphatase, EC 3.1.3.11
   H2O + 1,6-di-O-phosphonato-beta-D-fructofuranose → Phosphate + D-fructose-6-phosphate  (cytosol)
   Genes: BPNJPA_10420

25. UTP:D-fructose-6-phosphate 1-phosphotransferase, EC 2.7.1.11
   UTP + 6-O-phosphonato-beta-D-fructofuranose → H+ + UDP + 1,6-di-O-phosphonato-beta-D-fructofuranose  (cytosol)
   Genes: BPNJPA_02180 or BPNJPA_02910

26. ATP:D-fructose-6-phosphate 1-phosphotransferase, EC 2.7.1.11
   ATP + 6-O-phosphonato-beta-D-fructofuranose → H+ + ADP + 1,6-di-O-phosphonato-beta-D-fructofuranose  (cytosol)
   Genes: BPNJPA_02180 or BPNJPA_02910

27. CTP:Sedoheptulose 7-phosphate 1-phosphotransferase, EC 2.7.1.11
   CTP + Sedoheptulose7-phosphate → H+ + CDP + Sedoheptulose 1,7-bisphosphate  (cytosol)
   Genes: BPNJPA_02180 or BPNJPA_02910

28. CTP:D-Tagatose 6-phosphate 1-phosphotransferase, EC 2.7.1.11
   CTP + D-Tagatose 6-phosphate → H+ + CDP + D-Tagatose 1,6-biphosphate  (cytosol)
   Genes: BPNJPA_02180 or BPNJPA_02910

29. UTP:pyruvate 2-O-phosphotransferase, EC 2.7.1.40
   H+ + UDP + Phosphoenolpyruvate → Pyruvate + UTP  (cytosol)
   Genes: BPNJPA_08920

30. UTP:Sedoheptulose 7-phosphate 1-phosphotransferase, EC 2.7.1.11
   UTP + Sedoheptulose7-phosphate → H+ + UDP + Sedoheptulose 1,7-bisphosphate  (cytosol)
   Genes: BPNJPA_02180 or BPNJPA_02910

31. UTP:D-Tagatose 6-phosphate 1-phosphotransferase, EC 2.7.1.11
   UTP + D-Tagatose 6-phosphate → H+ + UDP + D-Tagatose 1,6-biphosphate  (cytosol)
   Genes: BPNJPA_02180 or BPNJPA_02910

32. dATP:pyruvate 2-O-phosphotransferase, EC 2.7.1.40
   H+ + Phosphoenolpyruvate + dADP → Pyruvate + dATP  (cytosol)
   Genes: BPNJPA_08920

33. dGTP:pyruvate 2-O-phosphotransferase, EC 2.7.1.40
   H+ + Phosphoenolpyruvate + dGDP → Pyruvate + dGTP  (cytosol)
   Genes: BPNJPA_08920

34. NTP:pyruvate O2-phosphotransferase, EC 2.7.1.40
   H+ + Phosphoenolpyruvate + NDP → Pyruvate + NTP  (cytosol)
   Genes: BPNJPA_08920

35. 2,3-bisphospho-D-glycerate 2-phosphohydrolase, EC 5.4.2.11, 3.1.3.13
   H2O + DPG → 2 H+ + Phosphate + 3-Phosphoglycerate  (cytosol)
   Genes: BPNJPA_10385

36. 2-Phospho-D-glycerate 2,3-phosphomutase, EC 5.4.2.12
   2-Phospho-D-glycerate ⇌ 3-Phosphoglycerate  (cytosol)
   Genes: BPNJPA_06155 or BPNJPA_10385

37. ATP:Sedoheptulose 7-phosphate 1-phosphotransferase, EC 2.7.1.11
   ATP + Sedoheptulose7-phosphate → H+ + ADP + Sedoheptulose 1,7-bisphosphate  (cytosol)
   Genes: BPNJPA_02180 or BPNJPA_02910

38. ATP:D-tagatose-6-phosphate 1-phosphotransferase, EC 2.7.1.11
   ATP + D-Tagatose 6-phosphate → H+ + ADP + D-Tagatose 1,6-biphosphate  (cytosol)
   Genes: BPNJPA_02180 or BPNJPA_02910 or BPNJPA_05900

39. 3-Phospho-D-erythronate hydro-lyase, EC 4.2.1.11
   3-Phospho-D-erythronate ⇌ H2O + Phosphoenol-4-deoxy-3-tetrulosonate  (cytosol)
   Genes: BPNJPA_06610 or BPNJPA_13120

Genes: BPNJPA_08920, BPNJPA_06610, BPNJPA_13120, BPNJPA_02180, BPNJPA_02910, BPNJPA_10420, BPNJPA_06125, BPNJPA_06115, BPNJPA_01230, BPNJPA_12325, BPNJPA_06120, BPNJPA_10385, BPNJPA_06155, BPNJPA_05900

Subsystem: glycolysis II (from fructose 6-phosphate)